A KEGG organism pathway
Organism: Mycolicibacterium vanbaalenii (Prokaryotes > Bacteria > Actinomycetota > Mycolicibacterium) (part 1 of 10)
Projected from a reference pathway through KEGG orthologs, so not all of it need apply to this organism.

Reaction sequence 1
1. Acetyl-[acyl-carrier protein] + Malonyl-[acyl-carrier protein] <=> Acetoacetyl-[acp]. Acetyl-[acyl-carrier protein] + Malonyl-[acyl-carrier protein] <=> Acetoacetyl-[acp] + CO2 + Acyl-carrier protein (R04355, EC 2.3.1.-). Catalysed by fatty acid synthase, bacteria type: Mvan_4125.
2. Acetoacetyl-[acp] <=> (3R)-3-Hydroxybutanoyl-[acyl-carrier protein]. (3R)-3-Hydroxybutanoyl-[acyl-carrier protein] + NADP+ <=> Acetoacetyl-[acp] + NADPH + H+ (R04533, EC 1.1.1.100, 2.3.1.-). Catalysed by 3-oxoacyl-[acyl-carrier protein] reductase: Mvan_0259, Mvan_0607, Mvan_1975, Mvan_1991, Mvan_3989, Mvan_4209, Mvan_4228, Mvan_4643, Mvan_5573, Mvan_5843; fatty acid synthase, bacteria type: Mvan_4125.
3. (3R)-3-Hydroxybutanoyl-[acyl-carrier protein] <=> But-2-enoyl-[acyl-carrier protein]. (3R)-3-Hydroxybutanoyl-[acyl-carrier protein] <=> But-2-enoyl-[acyl-carrier protein] + H2O (R04428, EC 2.3.1.-). Catalysed by fatty acid synthase, bacteria type: Mvan_4125.
4. But-2-enoyl-[acyl-carrier protein] <=> Butyryl-[acp]. Butyryl-[acp] + NAD+ <=> But-2-enoyl-[acyl-carrier protein] + NADH + H+ (R04429, EC 1.3.1.9, 2.3.1.-). Catalysed by enoyl-[acyl-carrier protein] reductase II: Mvan_5586; fatty acid synthase, bacteria type: Mvan_4125.
5. Butyryl-[acp] + Malonyl-[acyl-carrier protein] <=> 3-Oxohexanoyl-[acp]. Butyryl-[acp] + Malonyl-[acyl-carrier protein] <=> 3-Oxohexanoyl-[acp] + CO2 + Acyl-carrier protein (R04952, EC 2.3.1.-). Catalysed by fatty acid synthase, bacteria type: Mvan_4125.
6. 3-Oxohexanoyl-[acp] <=> (3R)-3-Hydroxyhexanoyl-[acyl-carrier protein]. (3R)-3-Hydroxyhexanoyl-[acyl-carrier protein] + NADP+ <=> 3-Oxohexanoyl-[acp] + NADPH + H+ (R04953, EC 1.1.1.100, 2.3.1.-). Catalysed by 3-oxoacyl-[acyl-carrier protein] reductase: Mvan_0259, Mvan_0607, Mvan_1975, Mvan_1991, Mvan_3989, Mvan_4209, Mvan_4228, Mvan_4643, Mvan_5573, Mvan_5843; fatty acid synthase, bacteria type: Mvan_4125.
7. (3R)-3-Hydroxyhexanoyl-[acyl-carrier protein] <=> trans-Hex-2-enoyl-[acp]. (3R)-3-Hydroxyhexanoyl-[acyl-carrier protein] <=> trans-Hex-2-enoyl-[acp] + H2O (R04954, EC 2.3.1.-). Catalysed by fatty acid synthase, bacteria type: Mvan_4125.
8. trans-Hex-2-enoyl-[acp] <=> Hexanoyl-[acp]. Hexanoyl-[acp] + NAD+ <=> trans-Hex-2-enoyl-[acp] + NADH + H+ (R04955, EC 1.3.1.9, 2.3.1.-). Catalysed by enoyl-[acyl-carrier protein] reductase II: Mvan_5586; fatty acid synthase, bacteria type: Mvan_4125.
9. Hexanoyl-[acp] + Malonyl-[acyl-carrier protein] <=> 3-Oxooctanoyl-[acp]. Hexanoyl-[acp] + Malonyl-[acyl-carrier protein] <=> 3-Oxooctanoyl-[acp] + CO2 + Acyl-carrier protein (R04957, EC 2.3.1.-). Catalysed by fatty acid synthase, bacteria type: Mvan_4125.
10. 3-Oxooctanoyl-[acp] <=> (3R)-3-Hydroxyoctanoyl-[acyl-carrier protein]. (3R)-3-Hydroxyoctanoyl-[acyl-carrier protein] + NADP+ <=> 3-Oxooctanoyl-[acp] + NADPH + H+ (R04536, EC 1.1.1.100, 2.3.1.-). Catalysed by 3-oxoacyl-[acyl-carrier protein] reductase: Mvan_0259, Mvan_0607, Mvan_1975, Mvan_1991, Mvan_3989, Mvan_4209, Mvan_4228, Mvan_4643, Mvan_5573, Mvan_5843; fatty acid synthase, bacteria type: Mvan_4125.
11. (3R)-3-Hydroxyoctanoyl-[acyl-carrier protein] <=> trans-Oct-2-enoyl-[acp]. (3R)-3-Hydroxyoctanoyl-[acyl-carrier protein] <=> trans-Oct-2-enoyl-[acp] + H2O (R04537, EC 2.3.1.-). Catalysed by fatty acid synthase, bacteria type: Mvan_4125.
12. trans-Oct-2-enoyl-[acp] <=> Octanoyl-[acp]. Octanoyl-[acp] + NAD+ <=> trans-Oct-2-enoyl-[acp] + NADH + H+ (R04958, EC 1.3.1.9, 2.3.1.-). Catalysed by enoyl-[acyl-carrier protein] reductase II: Mvan_5586; fatty acid synthase, bacteria type: Mvan_4125.
13. Octanoyl-[acp] + Malonyl-[acyl-carrier protein] <=> 3-Oxodecanoyl-[acp]. Octanoyl-[acp] + Malonyl-[acyl-carrier protein] <=> 3-Oxodecanoyl-[acp] + CO2 + Acyl-carrier protein (R04960, EC 2.3.1.-). Catalysed by fatty acid synthase, bacteria type: Mvan_4125.
14. 3-Oxodecanoyl-[acp] <=> (3R)-3-Hydroxydecanoyl-[acyl-carrier protein]. (3R)-3-Hydroxydecanoyl-[acyl-carrier protein] + NADP+ <=> 3-Oxodecanoyl-[acp] + NADPH (R04534, EC 1.1.1.100, 2.3.1.-). Catalysed by 3-oxoacyl-[acyl-carrier protein] reductase: Mvan_0259, Mvan_0607, Mvan_1975, Mvan_1991, Mvan_3989, Mvan_4209, Mvan_4228, Mvan_4643, Mvan_5573, Mvan_5843; fatty acid synthase, bacteria type: Mvan_4125.
15. (3R)-3-Hydroxydecanoyl-[acyl-carrier protein] <=> trans-Dec-2-enoyl-[acp]. (3R)-3-Hydroxydecanoyl-[acyl-carrier protein] <=> trans-Dec-2-enoyl-[acp] + H2O (R04535, EC 2.3.1.-). Catalysed by fatty acid synthase, bacteria type: Mvan_4125.
16. trans-Dec-2-enoyl-[acp] <=> Decanoyl-[acp]. Decanoyl-[acp] + NAD+ <=> trans-Dec-2-enoyl-[acp] + NADH + H+ (R04961, EC 1.3.1.9, 2.3.1.-). Catalysed by enoyl-[acyl-carrier protein] reductase II: Mvan_5586; fatty acid synthase, bacteria type: Mvan_4125.
17. Decanoyl-[acp] + Malonyl-[acyl-carrier protein] <=> 3-Oxododecanoyl-[acp]. Decanoyl-[acp] + Malonyl-[acyl-carrier protein] <=> 3-Oxododecanoyl-[acp] + CO2 + Acyl-carrier protein (R04963, EC 2.3.1.-). Catalysed by fatty acid synthase, bacteria type: Mvan_4125.
18. 3-Oxododecanoyl-[acp] <=> (3R)-3-Hydroxydodecanoyl-[acyl-carrier protein]. (3R)-3-Hydroxydodecanoyl-[acyl-carrier protein] + NADP+ <=> 3-Oxododecanoyl-[acp] + NADPH + H+ (R04964, EC 1.1.1.100, 2.3.1.-). Catalysed by 3-oxoacyl-[acyl-carrier protein] reductase: Mvan_0259, Mvan_0607, Mvan_1975, Mvan_1991, Mvan_3989, Mvan_4209, Mvan_4228, Mvan_4643, Mvan_5573, Mvan_5843; fatty acid synthase, bacteria type: Mvan_4125.
19. (3R)-3-Hydroxydodecanoyl-[acyl-carrier protein] <=> trans-Dodec-2-enoyl-[acp]. (3R)-3-Hydroxydodecanoyl-[acyl-carrier protein] <=> trans-Dodec-2-enoyl-[acp] + H2O (R04965, EC 2.3.1.-). Catalysed by fatty acid synthase, bacteria type: Mvan_4125.
20. trans-Dodec-2-enoyl-[acp] <=> Dodecanoyl-[acyl-carrier protein]. Dodecanoyl-[acyl-carrier protein] + NAD+ <=> trans-Dodec-2-enoyl-[acp] + NADH + H+ (R04724, EC 1.3.1.9, 2.3.1.-). Catalysed by enoyl-[acyl-carrier protein] reductase II: Mvan_5586; fatty acid synthase, bacteria type: Mvan_4125.
21. Dodecanoyl-[acyl-carrier protein] + Malonyl-[acyl-carrier protein] <=> 3-Oxotetradecanoyl-[acp]. Dodecanoyl-[acyl-carrier protein] + Malonyl-[acyl-carrier protein] <=> 3-Oxotetradecanoyl-[acp] + CO2 + Acyl-carrier protein (R04726, EC 2.3.1.-). Catalysed by fatty acid synthase, bacteria type: Mvan_4125.
22. 3-Oxotetradecanoyl-[acp] <=> (3R)-3-Hydroxytetradecanoyl-[acyl-carrier protein]. (3R)-3-Hydroxytetradecanoyl-[acyl-carrier protein] + NADP+ <=> 3-Oxotetradecanoyl-[acp] + NADPH + H+ (R04566, EC 1.1.1.100, 2.3.1.-). Catalysed by 3-oxoacyl-[acyl-carrier protein] reductase: Mvan_0259, Mvan_0607, Mvan_1975, Mvan_1991, Mvan_3989, Mvan_4209, Mvan_4228, Mvan_4643, Mvan_5573, Mvan_5843; fatty acid synthase, bacteria type: Mvan_4125.
23. (3R)-3-Hydroxytetradecanoyl-[acyl-carrier protein] <=> trans-Tetradec-2-enoyl-[acp]. (3R)-3-Hydroxytetradecanoyl-[acyl-carrier protein] <=> trans-Tetradec-2-enoyl-[acp] + H2O (R04568, EC 2.3.1.-). Catalysed by fatty acid synthase, bacteria type: Mvan_4125.
24. trans-Tetradec-2-enoyl-[acp] <=> Tetradecanoyl-[acp]. Tetradecanoyl-[acp] + NAD+ <=> trans-Tetradec-2-enoyl-[acp] + NADH + H+ (R04966, EC 1.3.1.9, 2.3.1.-). Catalysed by enoyl-[acyl-carrier protein] reductase II: Mvan_5586; fatty acid synthase, bacteria type: Mvan_4125.
25. Tetradecanoyl-[acp] + Malonyl-[acyl-carrier protein] <=> 3-Oxohexadecanoyl-[acp]. Tetradecanoyl-[acp] + Malonyl-[acyl-carrier protein] <=> 3-Oxohexadecanoyl-[acp] + CO2 + Acyl-carrier protein (R04968, EC 2.3.1.-). Catalysed by fatty acid synthase, bacteria type: Mvan_4125.
26. 3-Oxohexadecanoyl-[acp] <=> (3R)-3-Hydroxypalmitoyl-[acyl-carrier protein]. (3R)-3-Hydroxypalmitoyl-[acyl-carrier protein] + NADP+ <=> 3-Oxohexadecanoyl-[acp] + NADPH + H+ (R04543, EC 1.1.1.100, 2.3.1.-). Catalysed by 3-oxoacyl-[acyl-carrier protein] reductase: Mvan_0259, Mvan_0607, Mvan_1975, Mvan_1991, Mvan_3989, Mvan_4209, Mvan_4228, Mvan_4643, Mvan_5573, Mvan_5843; fatty acid synthase, bacteria type: Mvan_4125.
27. (3R)-3-Hydroxypalmitoyl-[acyl-carrier protein] <=> trans-Hexadec-2-enoyl-[acp]. (3R)-3-Hydroxypalmitoyl-[acyl-carrier protein] <=> trans-Hexadec-2-enoyl-[acp] + H2O (R04544, EC 2.3.1.-). Catalysed by fatty acid synthase, bacteria type: Mvan_4125.
28. trans-Hexadec-2-enoyl-[acp] <=> Hexadecanoyl-[acp]. Hexadecanoyl-[acp] + NAD+ <=> trans-Hexadec-2-enoyl-[acp] + NADH + H+ (R04969, EC 1.3.1.9, 2.3.1.-). Catalysed by enoyl-[acyl-carrier protein] reductase II: Mvan_5586; fatty acid synthase, bacteria type: Mvan_4125.

Reaction sequence 2 (genes listed for only part of it)
1. Palmitoyl-CoA <=> trans-Hexadec-2-enoyl-CoA. Palmitoyl-CoA + FAD <=> trans-Hexadec-2-enoyl-CoA + FADH2 (R01279, EC 1.3.3.6, 1.3.8.7, 1.3.8.8). Catalysed by acyl-CoA oxidase: Mvan_3808; acyl-CoA dehydrogenase: Mvan_0116, Mvan_0281, Mvan_1892, Mvan_1906, Mvan_2567, Mvan_2875, Mvan_3918, Mvan_4200, Mvan_4205, Mvan_4210, Mvan_4847, Mvan_5722; long-chain-acyl-CoA dehydrogenase: Mvan_0906, Mvan_2439, Mvan_4587.
2. trans-Hexadec-2-enoyl-CoA <=> (S)-3-Hydroxyhexadecanoyl-CoA. (S)-3-Hydroxyhexadecanoyl-CoA <=> trans-Hexadec-2-enoyl-CoA + H2O (R04738, EC 4.2.1.17). Catalysed by enoyl-CoA hydratase: Mvan_2089, Mvan_2741, Mvan_4083, Mvan_4681; 3-hydroxyacyl-CoA dehydrogenase / enoyl-CoA hydratase / 3-hydroxybutyryl-CoA epimerase: Mvan_0915, Mvan_5066.
3. (S)-3-Hydroxyhexadecanoyl-CoA <=> 3-Oxopalmitoyl-CoA. (S)-3-Hydroxyhexadecanoyl-CoA + NAD+ <=> 3-Oxopalmitoyl-CoA + NADH + H+ (R04737, EC 1.1.1.35). Catalysed by 3-hydroxyacyl-CoA dehydrogenase / enoyl-CoA hydratase / 3-hydroxybutyryl-CoA epimerase: Mvan_0915, Mvan_5066.
4. 3-Oxopalmitoyl-CoA <=> Tetradecanoyl-CoA + Acetyl-CoA. Tetradecanoyl-CoA + Acetyl-CoA <=> CoA + 3-Oxopalmitoyl-CoA (R03991, EC 2.3.1.16). Catalysed by acetyl-CoA acyltransferase: Mvan_5259, Mvan_5282, Mvan_2338, Mvan_2617, Mvan_4206, Mvan_4589, Mvan_4694.
5. Tetradecanoyl-CoA <=> trans-Tetradec-2-enoyl-CoA. Tetradecanoyl-CoA + FAD <=> trans-Tetradec-2-enoyl-CoA + FADH2 (R03990, EC 1.3.3.6, 1.3.8.7, 1.3.8.8). Catalysed by acyl-CoA oxidase: Mvan_3808; acyl-CoA dehydrogenase: Mvan_0116, Mvan_0281, Mvan_1892, Mvan_1906, Mvan_2567, Mvan_2875, Mvan_3918, Mvan_4200, Mvan_4205, Mvan_4210, Mvan_4847, Mvan_5722; long-chain-acyl-CoA dehydrogenase: Mvan_0906, Mvan_2439, Mvan_4587.
6. trans-Tetradec-2-enoyl-CoA <=> (S)-3-Hydroxytetradecanoyl-CoA. (S)-3-Hydroxytetradecanoyl-CoA <=> trans-Tetradec-2-enoyl-CoA + H2O (R04740, EC 4.2.1.17). Catalysed by enoyl-CoA hydratase: Mvan_2089, Mvan_2741, Mvan_4083, Mvan_4681; 3-hydroxyacyl-CoA dehydrogenase / enoyl-CoA hydratase / 3-hydroxybutyryl-CoA epimerase: Mvan_0915, Mvan_5066.
7. (S)-3-Hydroxytetradecanoyl-CoA <=> 3-Oxotetradecanoyl-CoA. (S)-3-Hydroxytetradecanoyl-CoA + NAD+ <=> 3-Oxotetradecanoyl-CoA + NADH (R04739, EC 1.1.1.35). Catalysed by 3-hydroxyacyl-CoA dehydrogenase / enoyl-CoA hydratase / 3-hydroxybutyryl-CoA epimerase: Mvan_0915, Mvan_5066.
8. 3-Oxotetradecanoyl-CoA <=> Lauroyl-CoA + Acetyl-CoA. Lauroyl-CoA + Acetyl-CoA <=> CoA + 3-Oxotetradecanoyl-CoA (R03858, EC 2.3.1.16). Catalysed by acetyl-CoA acyltransferase: Mvan_5259, Mvan_5282, Mvan_2338, Mvan_2617, Mvan_4206, Mvan_4589, Mvan_4694.
9. Lauroyl-CoA <=> 2-trans-Dodecenoyl-CoA. Lauroyl-CoA + FAD <=> 2-trans-Dodecenoyl-CoA + FADH2 (R03857, EC 1.3.3.6, 1.3.8.7, 1.3.8.8). Catalysed by acyl-CoA oxidase: Mvan_3808; acyl-CoA dehydrogenase: Mvan_0116, Mvan_0281, Mvan_1892, Mvan_1906, Mvan_2567, Mvan_2875, Mvan_3918, Mvan_4200, Mvan_4205, Mvan_4210, Mvan_4847, Mvan_5722; long-chain-acyl-CoA dehydrogenase: Mvan_0906, Mvan_2439, Mvan_4587.
10. 2-trans-Dodecenoyl-CoA <=> (S)-3-Hydroxydodecanoyl-CoA. (S)-3-Hydroxydodecanoyl-CoA <=> 2-trans-Dodecenoyl-CoA + H2O (R04170, EC 4.2.1.17). Catalysed by enoyl-CoA hydratase: Mvan_2089, Mvan_2741, Mvan_4083, Mvan_4681; 3-hydroxyacyl-CoA dehydrogenase / enoyl-CoA hydratase / 3-hydroxybutyryl-CoA epimerase: Mvan_0915, Mvan_5066.
11. (S)-3-Hydroxydodecanoyl-CoA <=> 3-Oxododecanoyl-CoA. (S)-3-Hydroxydodecanoyl-CoA + NAD+ <=> 3-Oxododecanoyl-CoA + NADH + H+ (R04741, EC 1.1.1.35). Catalysed by 3-hydroxyacyl-CoA dehydrogenase / enoyl-CoA hydratase / 3-hydroxybutyryl-CoA epimerase: Mvan_0915, Mvan_5066.
12. 3-Oxododecanoyl-CoA <=> Decanoyl-CoA + Acetyl-CoA. Decanoyl-CoA + Acetyl-CoA <=> CoA + 3-Oxododecanoyl-CoA (R04742, EC 2.3.1.16). Catalysed by acetyl-CoA acyltransferase: Mvan_5259, Mvan_5282, Mvan_2338, Mvan_2617, Mvan_4206, Mvan_4589, Mvan_4694.
13. Decanoyl-CoA <=> trans-Dec-2-enoyl-CoA. Decanoyl-CoA + FAD <=> trans-Dec-2-enoyl-CoA + FADH2 (R04754, EC 1.3.3.6, 1.3.8.7, 1.3.8.8). Catalysed by acyl-CoA oxidase: Mvan_3808; acyl-CoA dehydrogenase: Mvan_0116, Mvan_0281, Mvan_1892, Mvan_1906, Mvan_2567, Mvan_2875, Mvan_3918, Mvan_4200, Mvan_4205, Mvan_4210, Mvan_4847, Mvan_5722; long-chain-acyl-CoA dehydrogenase: Mvan_0906, Mvan_2439, Mvan_4587.
14. trans-Dec-2-enoyl-CoA <=> (S)-Hydroxydecanoyl-CoA. (S)-Hydroxydecanoyl-CoA <=> trans-Dec-2-enoyl-CoA + H2O (R04744, EC 4.2.1.17). Catalysed by enoyl-CoA hydratase: Mvan_2089, Mvan_2741, Mvan_4083, Mvan_4681; 3-hydroxyacyl-CoA dehydrogenase / enoyl-CoA hydratase / 3-hydroxybutyryl-CoA epimerase: Mvan_0915, Mvan_5066.
15. (S)-Hydroxydecanoyl-CoA <=> 3-Oxodecanoyl-CoA. Reaction R04743. No gene is listed for this step.
16. 3-Oxodecanoyl-CoA <=> Octanoyl-CoA + Acetyl-CoA. Octanoyl-CoA + Acetyl-CoA <=> CoA + 3-Oxodecanoyl-CoA (R03778, EC 2.3.1.16). Catalysed by acetyl-CoA acyltransferase: Mvan_5259, Mvan_5282, Mvan_2338, Mvan_2617, Mvan_4206, Mvan_4589, Mvan_4694.
17. Octanoyl-CoA <=> trans-Oct-2-enoyl-CoA. Octanoyl-CoA + FAD <=> trans-Oct-2-enoyl-CoA + FADH2 (R03777, EC 1.3.3.6, 1.3.8.7, 1.3.8.8). Catalysed by acyl-CoA oxidase: Mvan_3808; acyl-CoA dehydrogenase: Mvan_0116, Mvan_0281, Mvan_1892, Mvan_1906, Mvan_2567, Mvan_2875, Mvan_3918, Mvan_4200, Mvan_4205, Mvan_4210, Mvan_4847, Mvan_5722; long-chain-acyl-CoA dehydrogenase: Mvan_0906, Mvan_2439, Mvan_4587.
18. trans-Oct-2-enoyl-CoA <=> (S)-3-Hydroxyoctanoyl-CoA. (S)-3-Hydroxyoctanoyl-CoA <=> trans-Oct-2-enoyl-CoA + H2O (R04746, EC 4.2.1.17). Catalysed by enoyl-CoA hydratase: Mvan_2089, Mvan_2741, Mvan_4083, Mvan_4681; 3-hydroxyacyl-CoA dehydrogenase / enoyl-CoA hydratase / 3-hydroxybutyryl-CoA epimerase: Mvan_0915, Mvan_5066.
19. (S)-3-Hydroxyoctanoyl-CoA <=> 3-Oxooctanoyl-CoA. (S)-3-Hydroxyoctanoyl-CoA + NAD+ <=> 3-Oxooctanoyl-CoA + NADH + H+ (R04745, EC 1.1.1.35). Catalysed by 3-hydroxyacyl-CoA dehydrogenase / enoyl-CoA hydratase / 3-hydroxybutyryl-CoA epimerase: Mvan_0915, Mvan_5066.
20. 3-Oxooctanoyl-CoA <=> Hexanoyl-CoA + Acetyl-CoA. Hexanoyl-CoA + Acetyl-CoA <=> CoA + 3-Oxooctanoyl-CoA (R04747, EC 2.3.1.16). Catalysed by acetyl-CoA acyltransferase: Mvan_5259, Mvan_5282, Mvan_2338, Mvan_2617, Mvan_4206, Mvan_4589, Mvan_4694.
21. Hexanoyl-CoA <=> trans-Hex-2-enoyl-CoA. Hexanoyl-CoA + FAD <=> trans-Hex-2-enoyl-CoA + FADH2 (R04751, EC 1.3.3.6, 1.3.8.7, 1.3.8.8). Catalysed by acyl-CoA oxidase: Mvan_3808; acyl-CoA dehydrogenase: Mvan_0116, Mvan_0281, Mvan_1892, Mvan_1906, Mvan_2567, Mvan_2875, Mvan_3918, Mvan_4200, Mvan_4205, Mvan_4210, Mvan_4847, Mvan_5722; long-chain-acyl-CoA dehydrogenase: Mvan_0906, Mvan_2439, Mvan_4587.
22. trans-Hex-2-enoyl-CoA <=> (S)-Hydroxyhexanoyl-CoA. (S)-Hydroxyhexanoyl-CoA <=> trans-Hex-2-enoyl-CoA + H2O (R04749, EC 4.2.1.17). Catalysed by enoyl-CoA hydratase: Mvan_2089, Mvan_2741, Mvan_4083, Mvan_4681; 3-hydroxyacyl-CoA dehydrogenase / enoyl-CoA hydratase / 3-hydroxybutyryl-CoA epimerase: Mvan_0915, Mvan_5066.
23. (S)-Hydroxyhexanoyl-CoA <=> 3-Oxohexanoyl-CoA. (S)-Hydroxyhexanoyl-CoA + NAD+ <=> 3-Oxohexanoyl-CoA + NADH + H+ (R04748, EC 1.1.1.35). Catalysed by 3-hydroxyacyl-CoA dehydrogenase / enoyl-CoA hydratase / 3-hydroxybutyryl-CoA epimerase: Mvan_0915, Mvan_5066.
24. 3-Oxohexanoyl-CoA <=> Butanoyl-CoA + Acetyl-CoA. Acetyl-CoA + Butanoyl-CoA <=> CoA + 3-Oxohexanoyl-CoA (R01177, EC 2.3.1.16, 2.3.1.9). Catalysed by acetyl-CoA C-acetyltransferase: Mvan_0260, Mvan_0900, Mvan_0916, Mvan_1976, Mvan_1988, Mvan_3068, Mvan_4153, Mvan_4305, Mvan_4677, Mvan_4866, Mvan_4891, Mvan_4939, Mvan_5067, Mvan_5222, Mvan_5259, Mvan_5282; acetyl-CoA acyltransferase: Mvan_5259, Mvan_5282, Mvan_2338, Mvan_2617, Mvan_4206, Mvan_4589, Mvan_4694.
25. Butanoyl-CoA <=> Crotonoyl-CoA. Butanoyl-CoA + FAD <=> FADH2 + Crotonoyl-CoA (R01175, EC 1.3.3.6, 1.3.8.7). Catalysed by acyl-CoA oxidase: Mvan_3808; acyl-CoA dehydrogenase: Mvan_0116, Mvan_0281, Mvan_1892, Mvan_1906, Mvan_2567, Mvan_2875, Mvan_3918, Mvan_4200, Mvan_4205, Mvan_4210, Mvan_4847, Mvan_5722.
26. Crotonoyl-CoA <=> (S)-3-Hydroxybutanoyl-CoA. (S)-3-Hydroxybutanoyl-CoA <=> Crotonoyl-CoA + H2O (R03026, EC 4.2.1.17). Catalysed by enoyl-CoA hydratase: Mvan_2089, Mvan_2741, Mvan_4083, Mvan_4681; 3-hydroxyacyl-CoA dehydrogenase / enoyl-CoA hydratase / 3-hydroxybutyryl-CoA epimerase: Mvan_0915, Mvan_5066.
27. (S)-3-Hydroxybutanoyl-CoA <=> Acetoacetyl-CoA. (S)-3-Hydroxybutanoyl-CoA + NAD+ <=> Acetoacetyl-CoA + NADH + H+ (R01975, EC 1.1.1.35). Catalysed by 3-hydroxyacyl-CoA dehydrogenase / enoyl-CoA hydratase / 3-hydroxybutyryl-CoA epimerase: Mvan_0915, Mvan_5066.
28. Acetoacetyl-CoA <=> Acetyl-CoA. 2 Acetyl-CoA <=> CoA + Acetoacetyl-CoA (R00238, EC 2.3.1.16, 2.3.1.9). Catalysed by acetyl-CoA C-acetyltransferase: Mvan_0260, Mvan_0900, Mvan_0916, Mvan_1976, Mvan_1988, Mvan_3068, Mvan_4153, Mvan_4305, Mvan_4677, Mvan_4866, Mvan_4891, Mvan_4939, Mvan_5067, Mvan_5222, Mvan_5259, Mvan_5282; acetyl-CoA acyltransferase: Mvan_5259, Mvan_5282, Mvan_2338, Mvan_2617, Mvan_4206, Mvan_4589, Mvan_4694.

Reaction sequence 3
1. Acetyl-CoA + Oxaloacetate <=> Citrate. Citrate + CoA <=> Acetyl-CoA + H2O + Oxaloacetate (R00351, EC 2.3.3.1). Catalysed by citrate synthase: Mvan_5022, Mvan_5025.
2. Citrate <=> Isocitrate. Citrate <=> cis-Aconitate + H2O (R01325, EC 4.2.1.3). Catalysed by aconitate hydratase A / 2-methylisocitrate dehydratase: Mvan_2745. Then: Isocitrate <=> cis-Aconitate + H2O (R01900, EC 4.2.1.3). Catalysed by aconitate hydratase A / 2-methylisocitrate dehydratase: Mvan_2745. Alternatively: Citrate <=> Isocitrate (R01324, EC 4.2.1.3). Catalysed by aconitate hydratase A / 2-methylisocitrate dehydratase: Mvan_2745.
3. Isocitrate <=> 2-Oxoglutarate. Isocitrate + NADP+ <=> Oxalosuccinate + NADPH + H+ (R01899, EC 1.1.1.42). Catalysed by isocitrate dehydrogenase: Mvan_3212. Then: Oxalosuccinate <=> 2-Oxoglutarate + CO2 (R00268, EC 1.1.1.42). Catalysed by isocitrate dehydrogenase: Mvan_3212. Alternatively: Isocitrate + NADP+ <=> 2-Oxoglutarate + CO2 + NADPH + H+ (R00267, EC 1.1.1.42). Catalysed by isocitrate dehydrogenase: Mvan_3212.
4. 2-Oxoglutarate + Enzyme N6-(lipoyl)lysine => [Dihydrolipoyllysine-residue succinyltransferase] S-succinyldihydrolipoyllysine. 2-Oxoglutarate + Thiamin diphosphate <=> 3-Carboxy-1-hydroxypropyl-ThPP + CO2 (R00621, EC 1.2.4.2). Catalysed by multifunctional 2-oxoglutarate metabolism enzyme: Mvan_4477. Then: 3-Carboxy-1-hydroxypropyl-ThPP + Enzyme N6-(lipoyl)lysine <=> [Dihydrolipoyllysine-residue succinyltransferase] S-succinyldihydrolipoyllysine + Thiamin diphosphate (R03316, EC 1.2.4.2). Catalysed by multifunctional 2-oxoglutarate metabolism enzyme: Mvan_4477. Alternatively: 2-Oxoglutarate + Enzyme N6-(lipoyl)lysine <=> [Dihydrolipoyllysine-residue succinyltransferase] S-succinyldihydrolipoyllysine + CO2 (R01700, EC 1.2.4.2). Catalysed by multifunctional 2-oxoglutarate metabolism enzyme: Mvan_4477.
5. [Dihydrolipoyllysine-residue succinyltransferase] S-succinyldihydrolipoyllysine => Succinyl-CoA + Enzyme N6-(dihydrolipoyl)lysine. Succinyl-CoA + Enzyme N6-(dihydrolipoyl)lysine <=> CoA + [Dihydrolipoyllysine-residue succinyltransferase] S-succinyldihydrolipoyllysine (R02570, EC 2.3.1.61). Catalysed by multifunctional 2-oxoglutarate metabolism enzyme: Mvan_4477.
6. Enzyme N6-(dihydrolipoyl)lysine <=> Enzyme N6-(lipoyl)lysine. Enzyme N6-(dihydrolipoyl)lysine + NAD+ <=> Enzyme N6-(lipoyl)lysine + NADH + H+ (R07618, EC 1.8.1.4). Catalysed by dihydrolipoyl dehydrogenase: Mvan_0794.
- Alternative to steps 4-5: 2-Oxoglutarate <=> Succinyl-CoA. 2 Reduced ferredoxin + Succinyl-CoA + CO2 + 2 H+ <=> 2 Oxidized ferredoxin + 2-Oxoglutarate + CoA (R01197, EC 1.2.7.11, 1.2.7.3). Catalysed by 2-oxoglutarate/2-oxoacid ferredoxin oxidoreductase subunit alpha: Mvan_3965; 2-oxoglutarate/2-oxoacid ferredoxin oxidoreductase subunit beta: Mvan_3964.
7. Succinyl-CoA <=> Succinate. ATP + Succinate + CoA <=> ADP + Orthophosphate + Succinyl-CoA (R00405, EC 6.2.1.5). Catalysed by succinyl-CoA synthetase alpha subunit: Mvan_4869; succinyl-CoA synthetase beta subunit: Mvan_4870.
8. Succinate <=> Fumarate. Quinone + Succinate <=> Hydroquinone + Fumarate (R02164, EC 1.3.5.1). Catalysed by succinate dehydrogenase flavoprotein subunit: Mvan_0284, Mvan_0484, Mvan_1587; succinate dehydrogenase iron-sulfur subunit: Mvan_0283, Mvan_1586; succinate dehydrogenase cytochrome b subunit: Mvan_1589; succinate dehydrogenase membrane anchor subunit: Mvan_1588.
9. Fumarate <=> (S)-Malate. (S)-Malate <=> Fumarate + H2O (R01082, EC 4.2.1.2). Catalysed by fumarate hydratase, class II: Mvan_4649.
10. (S)-Malate <=> Oxaloacetate. (S)-Malate + NAD+ <=> Oxaloacetate + NADH + H+ (R00342, EC 1.1.1.37). Catalysed by malate dehydrogenase: Mvan_3067. Alternatively: (S)-Malate + Quinone <=> Oxaloacetate + Hydroquinone (R00361, EC 1.1.5.4). Catalysed by malate dehydrogenase (quinone): Mvan_2300.

Reaction sequence 4 (genes listed for only part of it)
1. GTP <=> Formamidopyrimidine nucleoside triphosphate. GTP + H2O <=> Formamidopyrimidine nucleoside triphosphate (R00428, EC 3.5.4.16). Catalysed by GTP cyclohydrolase IA: Mvan_5371.
2. Formamidopyrimidine nucleoside triphosphate <=> 2,5-Diaminopyrimidine nucleoside triphosphate. Formamidopyrimidine nucleoside triphosphate + H2O <=> 2,5-Diaminopyrimidine nucleoside triphosphate + Formate (R05046, EC 3.5.4.16). Catalysed by GTP cyclohydrolase IA: Mvan_5371.
3. 2,5-Diaminopyrimidine nucleoside triphosphate <=> 2,5-Diamino-6-(5'-triphosphoryl-3',4'-trihydroxy-2'-oxopentyl)-amino-4-oxopyrimidine (R05048, EC 3.5.4.16). Catalysed by GTP cyclohydrolase IA: Mvan_5371.
4. 2,5-Diamino-6-(5'-triphosphoryl-3',4'-trihydroxy-2'-oxopentyl)-amino-4-oxopyrimidine <=> 7,8-Dihydroneopterin 3'-triphosphate. 7,8-Dihydroneopterin 3'-triphosphate + H2O <=> 2,5-Diamino-6-(5'-triphosphoryl-3',4'-trihydroxy-2'-oxopentyl)-amino-4-oxopyrimidine (R04639, EC 3.5.4.16). Catalysed by GTP cyclohydrolase IA: Mvan_5371.
5. 7,8-Dihydroneopterin 3'-triphosphate <=> Dihydroneopterin phosphate. Reaction R04638. No gene is listed for this step.
6. Dihydroneopterin phosphate <=> 7,8-Dihydroneopterin. Reaction R04621. No gene is listed for this step.
- Alternative to steps 5-6: 7,8-Dihydroneopterin 3'-triphosphate <=> 7,8-Dihydroneopterin. 7,8-Dihydroneopterin 3'-triphosphate + 3 H2O <=> 7,8-Dihydroneopterin + 3 Orthophosphate (R04620, EC 3.1.3.1). Catalysed by alkaline phosphatase: Mvan_3577; alkaline phosphatase D: Mvan_1026.
7. 7,8-Dihydroneopterin <=> 6-(Hydroxymethyl)-7,8-dihydropterin. 7,8-Dihydroneopterin <=> Glycolaldehyde + 6-(Hydroxymethyl)-7,8-dihydropterin (R03504, EC 4.1.2.25). Catalysed by 7,8-dihydroneopterin aldolase/epimerase/oxygenase: Mvan_5369.
8. 6-(Hydroxymethyl)-7,8-dihydropterin <=> 6-Hydroxymethyl-7,8-dihydropterin diphosphate. ATP + 6-(Hydroxymethyl)-7,8-dihydropterin <=> AMP + 6-Hydroxymethyl-7,8-dihydropterin diphosphate (R03503, EC 2.7.6.3). Catalysed by 2-amino-4-hydroxy-6-hydroxymethyldihydropteridine diphosphokinase: Mvan_5368.
9. From the product of step 7: 6-(Hydroxymethyl)-7,8-dihydropterin <=> Dihydropteroate. 6-(Hydroxymethyl)-7,8-dihydropterin + 4-Aminobenzoate <=> Dihydropteroate + H2O (R03066, EC 2.5.1.15). Catalysed by dihydropteroate synthase: Mvan_5370.
10. From the product of step 8: 6-Hydroxymethyl-7,8-dihydropterin diphosphate <=> Dihydropteroate. 6-Hydroxymethyl-7,8-dihydropterin diphosphate + 4-Aminobenzoate <=> Diphosphate + Dihydropteroate (R03067, EC 2.5.1.15). Catalysed by dihydropteroate synthase: Mvan_5370.
11. Dihydropteroate <=> Dihydrofolate. ATP + Dihydropteroate + L-Glutamate <=> ADP + Orthophosphate + Dihydrofolate (R02237, EC 6.3.2.12, 6.3.2.17). Catalysed by dihydrofolate synthase / folylpolyglutamate synthase: Mvan_3950.
12. Dihydrofolate <=> Tetrahydrofolate. Tetrahydrofolate + NAD+ <=> Dihydrofolate + NADH + H+ (R00936, EC 1.5.1.3). Catalysed by dihydrofolate reductase: Mvan_2381. Alternatively: Tetrahydrofolate + NADP+ <=> Dihydrofolate + NADPH + H+ (R00939, EC 1.5.1.3). Catalysed by dihydrofolate reductase: Mvan_2381.

Reaction sequence 5
1. 5-Phospho-alpha-D-ribose 1-diphosphate + L-Glutamine <=> 5-Phosphoribosylamine. 5-Phosphoribosylamine + Diphosphate + L-Glutamate <=> L-Glutamine + 5-Phospho-alpha-D-ribose 1-diphosphate + H2O (R01072, EC 2.4.2.14). Catalysed by amidophosphoribosyltransferase: Mvan_5114.
2. 5-Phosphoribosylamine <=> 5'-Phosphoribosylglycinamide. ATP + 5-Phosphoribosylamine + Glycine <=> ADP + Orthophosphate + 5'-Phosphoribosylglycinamide (R04144, EC 6.3.4.13). Catalysed by phosphoribosylamine---glycine ligase: Mvan_5150.
3. 5'-Phosphoribosylglycinamide <=> 5'-Phosphoribosyl-N-formylglycinamide. 10-Formyltetrahydrofolate + 5'-Phosphoribosylglycinamide <=> Tetrahydrofolate + 5'-Phosphoribosyl-N-formylglycinamide (R04325, EC 2.1.2.2). Catalysed by phosphoribosylglycinamide formyltransferase 1: Mvan_4857. Alternatively: Formate + ATP + 5'-Phosphoribosylglycinamide <=> ADP + Orthophosphate + 5'-Phosphoribosyl-N-formylglycinamide (R06974, EC 6.3.1.21). Catalysed by phosphoribosylglycinamide formyltransferase 2: Mvan_0685, Mvan_4678.
4. 5'-Phosphoribosyl-N-formylglycinamide <=> 2-(Formamido)-N1-(5'-phosphoribosyl)acetamidine. ATP + 5'-Phosphoribosyl-N-formylglycinamide + L-Glutamine + H2O <=> ADP + Orthophosphate + 2-(Formamido)-N1-(5'-phosphoribosyl)acetamidine + L-Glutamate (R04463, EC 6.3.5.3). Catalysed by phosphoribosylformylglycinamidine synthase subunit PurS: Mvan_5129; phosphoribosylformylglycinamidine synthase subunit PurQ / glutaminase: Mvan_5128; phosphoribosylformylglycinamidine synthase subunit PurL: Mvan_5119.
5. 2-(Formamido)-N1-(5'-phosphoribosyl)acetamidine <=> Aminoimidazole ribotide. ATP + 2-(Formamido)-N1-(5'-phosphoribosyl)acetamidine <=> ADP + Orthophosphate + Aminoimidazole ribotide (R04208, EC 6.3.3.1). Catalysed by phosphoribosylformylglycinamidine cyclo-ligase: Mvan_5111.
6. Aminoimidazole ribotide <=> 5-Carboxyamino-1-(5-phospho-D-ribosyl)imidazole. ATP + Aminoimidazole ribotide + HCO3- <=> ADP + Orthophosphate + 5-Carboxyamino-1-(5-phospho-D-ribosyl)imidazole (R07404, EC 6.3.4.18). Catalysed by 5-(carboxyamino)imidazole ribonucleotide synthase: Mvan_1713.
7. 5-Carboxyamino-1-(5-phospho-D-ribosyl)imidazole <=> 1-(5-Phospho-D-ribosyl)-5-amino-4-imidazolecarboxylate (R07405, EC 5.4.99.18). Catalysed by 5-(carboxyamino)imidazole ribonucleotide mutase: Mvan_1714.
8. 1-(5-Phospho-D-ribosyl)-5-amino-4-imidazolecarboxylate <=> 1-(5'-Phosphoribosyl)-5-amino-4-(N-succinocarboxamide)-imidazole. ATP + 1-(5-Phospho-D-ribosyl)-5-amino-4-imidazolecarboxylate + L-Aspartate <=> ADP + Orthophosphate + 1-(5'-Phosphoribosyl)-5-amino-4-(N-succinocarboxamide)-imidazole (R04591, EC 6.3.2.6). Catalysed by phosphoribosylaminoimidazole-succinocarboxamide synthase: Mvan_5138.
9. 1-(5'-Phosphoribosyl)-5-amino-4-(N-succinocarboxamide)-imidazole <=> 1-(5'-Phosphoribosyl)-5-amino-4-imidazolecarboxamide. 1-(5'-Phosphoribosyl)-5-amino-4-(N-succinocarboxamide)-imidazole <=> Fumarate + 1-(5'-Phosphoribosyl)-5-amino-4-imidazolecarboxamide (R04559, EC 4.3.2.2). Catalysed by adenylosuccinate lyase: Mvan_5145.
10. 1-(5'-Phosphoribosyl)-5-amino-4-imidazolecarboxamide <=> 1-(5'-Phosphoribosyl)-5-formamido-4-imidazolecarboxamide. 10-Formyltetrahydrofolate + 1-(5'-Phosphoribosyl)-5-amino-4-imidazolecarboxamide <=> Tetrahydrofolate + 1-(5'-Phosphoribosyl)-5-formamido-4-imidazolecarboxamide (R04560, EC 2.1.2.3). Catalysed by phosphoribosylaminoimidazolecarboxamide formyltransferase / IMP cyclohydrolase: Mvan_4856.
11. 1-(5'-Phosphoribosyl)-5-formamido-4-imidazolecarboxamide <=> IMP. IMP + H2O <=> 1-(5'-Phosphoribosyl)-5-formamido-4-imidazolecarboxamide (R01127, EC 3.5.4.10). Catalysed by phosphoribosylaminoimidazolecarboxamide formyltransferase / IMP cyclohydrolase: Mvan_4856.

Reaction sequence 6
1. beta-D-Glucose 6-phosphate <=> D-Glucono-1,5-lactone 6-phosphate. beta-D-Glucose 6-phosphate + NADP+ <=> D-Glucono-1,5-lactone 6-phosphate + NADPH + H+ (R02736, EC 1.1.1.363, 1.1.1.49). Catalysed by glucose-6-phosphate 1-dehydrogenase: Mvan_2718. Alternatively: beta-D-Glucose 6-phosphate + NAD+ <=> D-Glucono-1,5-lactone 6-phosphate + NADH + H+ (R10907, EC 1.1.1.363). Catalysed by glucose-6-phosphate 1-dehydrogenase: Mvan_2718.
2. D-Glucono-1,5-lactone 6-phosphate <=> 6-Phospho-D-gluconate. D-Glucono-1,5-lactone 6-phosphate + H2O <=> 6-Phospho-D-gluconate (R02035, EC 3.1.1.31). Catalysed by 6-phosphogluconolactonase: Mvan_2716.
3. 6-Phospho-D-gluconate <=> D-Ribulose 5-phosphate. 6-Phospho-D-gluconate + NADP+ <=> D-Ribulose 5-phosphate + CO2 + NADPH + H+ (R01528, EC 1.1.1.44). Catalysed by 6-phosphogluconate dehydrogenase: Mvan_0003, Mvan_3089. Alternatively: 6-Phospho-D-gluconate + NAD+ <=> D-Ribulose 5-phosphate + CO2 + NADH + H+ (R10221, EC 1.1.1.343). Catalysed by 6-phosphogluconate dehydrogenase: Mvan_0003, Mvan_3089.

The pathway described above: Metabolic pathways - Mycolicibacterium vanbaalenii
KEGG pathway mva01100
Class: Pathway map
